A KEGG organism pathway
Organism: Escherichia coli LF82 (Prokaryotes > Bacteria > Enterobacteria > Escherichia)
Derived from the reference map by orthology, which does not show that the pathway is active here.

## Genes
* nudH (LF82_1534): (Di)nucleoside polyphosphate hydrolase [K08311; EC 3.6.1.-]
* rne (LF82_1909): ribonuclease E [K08300; EC 3.1.26.12]
* rhlB (LF82_1871): ATP-dependent RNA helicase rhlB [K03732; EC 5.6.2.7]
* eno (LF82_0562): enolase [K01689; EC 4.2.1.11]
* pnp (LF82_1678): Polyribonucleotide nucleotidyltransferase [K00962; EC 2.7.7.8]
* rhlE (LF82_1872): ATP-dependent RNA helicase rhlE [K11927; EC 5.6.2.7]
* rnr (LF82_1916): ribonuclease R [K12573; EC 3.1.13.1]
* dead (LF82_0457): Cold-shock DEad box protein A [K05592; EC 5.6.2.7]
* recQ (LF82_1842): ATP-dependent DNA helicase recQ [K03654; EC 5.6.2.4]
* rho (LF82_1873): Transcription termination factor rho [K03628]
* pfkA (LF82_1619): 6-phosphofructokinase isozyme 1 [K00850; EC 2.7.1.11]
* dnaK (LF82_0507): chaperone protein dnaK [K04043]
* groL (LF82_0923): 60 kDa chaperonin [K04077; EC 5.6.1.7]
* hfq (LF82_0993): Protein hfq [K03666]
* ppk (LF82_1707): Polyphosphate kinase [K00937; EC 2.7.4.1]
* pcnB (LF82_1603): Poly(A) polymerase [K00970; EC 2.7.7.19]

This pathway is RNA degradation - Escherichia coli LF82.
KEGG pathway elf03018
Class: Genetic Information Processing > Folding, sorting and degradation
